Squalene and cholesterol synthesis in Streptococcus pneumoniae GA05245
Subsystem of AGORA2 Streptococcus pneumoniae GA05245, a genome-scale metabolic model of Streptococcus pneumoniae GA05245, version 2.01. It holds 5 reactions and 5 genes.

- CoA + H+ + Hydroxymethylglutaryl-CoA <=> Acetoacetyl-CoA + Acetyl-CoA + H2O in the cytosol. Hydroxymethylglutaryl CoA synthase (EC 2.3.3.10), encoded by CN83_RS0108450.
- ATP + (R)-mevalonate => (R)-5-phosphonatomevalonate(3-) + ADP + H+ in the cytosol. Mevalonate Kinase (ATP) Cytosol, encoded by CN83_RS0101830.
- (R)-5-phosphonatomevalonate(3-) + ATP => (R)-5-Diphosphomevalonate + ADP in the cytosol. Phosphomevalonate Kinase, Cytosol, encoded by CN83_RS0101840.
- (R)-5-Diphosphomevalonate + ATP => ADP + CO2 + Isopentenyl diphosphate + phosphate in the cytosol. Diphosphomevalonate Decarboxylase, Cytosol, encoded by CN83_RS0101835.
- Isopentenyl diphosphate <=> Dimethylallyl diphosphate in the cytosol. Isopentenyl-Diphosphate D-Isomerase (EC 5.3.3.2), encoded by CN83_RS0101845.